One subsystem of filtered-Reactions.tbl (DriesClose/Validation-PaRMMoSaHN), a genome-scale metabolic model of an organism or community that the file does not name: 5 reactions and 2 genes.

- ATP + 2-keto-3-deoxygluconate → H+ + ADP + 2-Keto-3-deoxy-6-phosphogluconate in the cytosol. ATP:2-dehydro-3-deoxy-D-gluconate 6-phosphotransferase (EC 2.7.1.178, 2.7.1.45), encoded by KDHFCO_04515. MetaNetX MNXR97216.
- 2-Keto-3-deoxy-6-phosphogluconate ⇌ Pyruvate + Glyceraldehyde3-phosphate in the cytosol. 2-dehydro-3-deoxy-D-gluconate-6-phosphate D-glyceraldehyde-3-phosphate-lyase (EC 4.1.2.55, 4.1.2.14), no gene assigned. KEGG R05605; MetaNetX MNXR97897.
- 2-Dehydro-3-deoxy-D-galactonate 6-phosphate ⇌ Pyruvate + Glyceraldehyde3-phosphate in the cytosol. 2-dehydro-3-deoxy-D-galactonate-6-phosphate D-glyceraldehyde-3-phosphate-lyase (pyruvate-forming) (EC 4.1.2.55, 4.1.2.14), no gene assigned. KEGG R01064; MetaNetX MNXR97220.
- (2R)-2-hydroxy-4-oxopentanedioate ⇌ Pyruvate + Glyoxalate in the cytosol. D-4-Hydroxy-2-oxoglutarate glyoxylate-lyase (EC 4.1.2.55, 4.1.2.14), encoded by KDHFCO_03370.
- ATP + 2-keto-3-deoxygluconate → H+ + ADP + 2-Dehydro-3-deoxy-D-galactonate 6-phosphate in the cytosol. ATP:2-dehydro-3-deoxy-D-gluconate 6-phosphotransferase (EC 2.7.1.178, 2.7.1.45), encoded by KDHFCO_04515.

Subsystem: 3,6-anhydro-alpha-L-galactopyranose degradation